One subsystem of KBase model GCF_000317575.1, a genome-scale metabolic model of Stanieria cyanosphaera PCC 7437: 12 reactions and 3 genes.
The model file names no subsystems; reactions are grouped by the subsystem or pathway that their identifiers have in BiGG, VMH, KEGG or MetaCyc, so a group may be only a fragment of its pathway.

1. L-Isoleucine:2-oxoglutarate aminotransferase, EC 2.6.1.42
   2-Oxoglutarate + L-Isoleucine <=> L-Glutamate + 3MOP  (cytosol)
   Genes: STA7437_RS11560

2. L-Valine:2-oxoglutarate aminotransferase, EC 2.6.1.42, 2.6.1.6
   2-Oxoglutarate + L-Valine <=> L-Glutamate + 3-Methyl-2-oxobutanoate  (cytosol)
   Genes: STA7437_RS11560

3. L-Leucine:2-oxoglutarate aminotransferase, EC 2.6.1.42, 2.6.1.6, 2.6.1.67
   2-Oxoglutarate + L-Leucine <=> L-Glutamate + 4MOP  (cytosol)
   Genes: STA7437_RS11560

4. rxn07432, EC 1.2.4.4
   TPP + H+ + 4MOP => CO2 + 3-Methyl-1-hydroxybutyl-TPP  (cytosol)
   Genes: STA7437_RS02050

5. rxn07433, EC 1.2.4.4
   Lipoamide + 3-Methyl-1-hydroxybutyl-TPP <=> TPP + S-(3-Methylbutanoyl)-dihydrolipoamide-E  (cytosol)
   Genes: STA7437_RS02050

6. rxn07431, EC 1.2.4.4
   Lipoamide + 2-Methyl-1-hydroxypropyl-TPP <=> TPP + S-(2-Methylpropionyl)-dihydrolipoamide  (cytosol)
   Genes: STA7437_RS02050

7. rxn07434, EC 1.2.4.4
   TPP + H+ + 3MOP => CO2 + 2-Methyl-1-hydroxybutyl-TPP  (cytosol)
   Genes: STA7437_RS02050

8. rxn07435, EC 1.2.4.4
   Lipoamide + 2-Methyl-1-hydroxybutyl-TPP <=> TPP + S-(2-Methylbutanoyl)-dihydrolipoamide-E  (cytosol)
   Genes: STA7437_RS02050

9. rxn07430, EC 1.2.4.4
   TPP + H+ + 3-Methyl-2-oxobutanoate => CO2 + 2-Methyl-1-hydroxypropyl-TPP  (cytosol)
   Genes: STA7437_RS02050

10. (S)-2-methylbutanoyl-CoA:enzyme N6-(dihydrolipoyl)lysine S-(2-methylbutanoyl)transferase, EC 2.3.1.168
   CoA + S-(2-Methylbutanoyl)-dihydrolipoamide-E => Dihydrolipoamide + 2-Methylbutyryl-CoA  (cytosol)

11. 3-methylbutanoyl-CoA:enzyme N6-(dihydrolipoyl)lysine S-(3-methylbutanoyl)transferase, EC 2.3.1.168
   CoA + S-(3-Methylbutanoyl)-dihydrolipoamide-E => Dihydrolipoamide + Isovaleryl-CoA  (cytosol)

12. acetyl-CoA:propanoyl-CoA 2-C-acetyltransferase, EC 2.3.1.16, 2.3.1.9
   Acetyl-CoA + Propionyl-CoA <=> CoA + 2-Methylacetoacetyl-CoA  (cytosol)
   Genes: STA7437_RS20940

Genes: STA7437_RS02050, STA7437_RS11560, STA7437_RS20940

Subsystem: Valine, leucine and isoleucine degradation